Pathway: Nucleotide metabolism - Temperatibacter marinus
KEGG pathway tmk01232
Organism: Temperatibacter marinus (Prokaryotes > Bacteria > Alphaproteobacteria > Temperatibacter)
Projected from a reference pathway through KEGG orthologs, so not all of it need apply to this organism.
Class: Pathway map

Deoxyribonucleotide biosynthesis, ADP/GDP/CDP/UDP => dATP/dGTP/dCTP/dUTP (module M00053, complete in this genome):
1) ADP => dADP. dADP + Thioredoxin disulfide + H2O <=> Thioredoxin + ADP (R02017, EC 1.17.4.1). Catalysed by ribonucleoside-diphosphate reductase alpha chain: QGN29_02830; ribonucleoside-diphosphate reductase beta chain: QGN29_02835.
2) dADP <=> dATP. ATP + dADP <=> ADP + dATP (R01137, EC 2.7.4.6). Catalysed by nucleoside-diphosphate kinase: ndk (QGN29_11490).
3) New starting compound: GDP => dGDP. dGDP + Thioredoxin disulfide + H2O <=> GDP + Thioredoxin (R02019, EC 1.17.4.1). Catalysed by ribonucleoside-diphosphate reductase alpha chain: QGN29_02830; ribonucleoside-diphosphate reductase beta chain: QGN29_02835.
4) dGDP <=> dGTP. ATP + dGDP <=> ADP + dGTP (R01857, EC 2.7.4.6). Catalysed by nucleoside-diphosphate kinase: ndk.
5) New starting compound: CDP => dCDP. dCDP + Thioredoxin disulfide + H2O <=> Thioredoxin + CDP (R02024, EC 1.17.4.1). Catalysed by ribonucleoside-diphosphate reductase alpha chain: QGN29_02830; ribonucleoside-diphosphate reductase beta chain: QGN29_02835.
6) dCDP <=> dCTP. ATP + dCDP <=> ADP + dCTP (R02326, EC 2.7.4.6). Catalysed by nucleoside-diphosphate kinase: ndk.
7) New starting compound: UDP <=> dUDP. dUDP + Thioredoxin disulfide + H2O <=> Thioredoxin + UDP (R02018, EC 1.17.4.1). Catalysed by ribonucleoside-diphosphate reductase alpha chain: QGN29_02830; ribonucleoside-diphosphate reductase beta chain: QGN29_02835.
8) dUDP <=> dUTP. ATP + dUDP <=> ADP + dUTP (R02331, EC 2.7.4.6). Catalysed by nucleoside-diphosphate kinase: ndk.

Guanine ribonucleotide biosynthesis, IMP => GDP,GTP (module M00050, complete in this genome):
1) IMP => Xanthosine 5'-phosphate. IMP + NAD+ + H2O <=> Xanthosine 5'-phosphate + NADH + H+ (R01130, EC 1.1.1.205). Catalysed by IMP dehydrogenase: guaB (QGN29_11450).
2) Xanthosine 5'-phosphate => GMP. ATP + Xanthosine 5'-phosphate + Ammonia <=> AMP + Diphosphate + GMP (R01230, EC 6.3.5.2). Catalysed by GMP synthase (glutamine-hydrolysing): guaA (QGN29_11545). Alternatively: ATP + Xanthosine 5'-phosphate + L-Glutamine + H2O <=> AMP + Diphosphate + GMP + L-Glutamate (R01231, EC 6.3.5.2). Catalysed by GMP synthase (glutamine-hydrolysing): guaA.
3) GMP <=> GDP. ATP + GMP <=> ADP + GDP (R00332, EC 2.7.4.8). Catalysed by guanylate kinase: gmk (QGN29_12375).
4) GDP <=> GTP. ATP + GDP <=> ADP + GTP (R00330, EC 2.7.4.6). Catalysed by nucleoside-diphosphate kinase: ndk.

Pyrimidine ribonucleotide biosynthesis, UMP => UDP/UTP,CDP/CTP (module M00052, complete in this genome):
1) UMP <=> UDP. ATP + UMP <=> ADP + UDP (R00158, EC 2.7.4.22). Catalysed by uridylate kinase: pyrH (QGN29_12580).
2) UDP <=> UTP. ATP + UDP <=> ADP + UTP (R00156, EC 2.7.4.6). Catalysed by nucleoside-diphosphate kinase: ndk.
3) UTP => CTP. ATP + UTP + Ammonia <=> ADP + Orthophosphate + CTP (R00571, EC 6.3.4.2). Catalysed by CTP synthase: QGN29_12470. Alternatively: ATP + UTP + L-Glutamine + H2O <=> ADP + Orthophosphate + CTP + L-Glutamate (R00573, EC 6.3.4.2). Catalysed by CTP synthase: QGN29_12470.
4) CTP <=> CDP. ATP + CDP <=> ADP + CTP (R00570, EC 2.7.4.6). Catalysed by nucleoside-diphosphate kinase: ndk.

Adenine ribonucleotide biosynthesis, IMP => ADP,ATP (module M00049, complete in this genome):
1) IMP => N6-(1,2-Dicarboxyethyl)-AMP. GTP + IMP + L-Aspartate <=> GDP + Orthophosphate + N6-(1,2-Dicarboxyethyl)-AMP (R01135, EC 6.3.4.4). Catalysed by adenylosuccinate synthase: QGN29_01920.
2) N6-(1,2-Dicarboxyethyl)-AMP => AMP. N6-(1,2-Dicarboxyethyl)-AMP <=> Fumarate + AMP (R01083, EC 4.3.2.2). Catalysed by adenylosuccinate lyase: purB (QGN29_13290).
3) AMP <=> ADP. ATP + AMP <=> 2 ADP (R00127, EC 2.7.4.3). Catalysed by adenylate kinase: QGN29_00130.
4) ADP <=> ATP. ATP + NDP <=> ADP + Nucleoside triphosphate (R00331, EC 2.7.4.6). Catalysed by nucleoside-diphosphate kinase: ndk.

Pyrimidine deoxyribonucleotide biosynthesis, UDP => dTTP (module M00938, partly present):
1) UDP <=> dUDP. Reaction R02018 (QGN29_02830, QGN29_02835), as in step 7 of module M00053.
2) dUDP <=> dUTP. Reaction R02331 (ndk), as in step 8 of module M00053.
3) dUTP => dUMP. Reaction R02100. No gene is listed for this step.
4) dUMP => dTMP. dUMP + 5,10-Methylenetetrahydrofolate <=> Dihydrofolate + dTMP (R02101, EC 2.1.1.45). Catalysed by thymidylate synthase: QGN29_00425.
5) dTMP => dTDP. ATP + dTMP <=> ADP + dTDP (R02094, EC 2.7.4.9). Catalysed by dTMP kinase: tmk (QGN29_11915).
6) dTDP <=> dTTP. ATP + dTDP <=> ADP + dTTP (R02093, EC 2.7.4.6). Catalysed by nucleoside-diphosphate kinase: ndk.

Adenine ribonucleotide degradation, AMP => Urate (module M00958, partly present):
1) AMP => IMP. Reaction R00181. No gene is listed for this step.
2) IMP => Inosine. IMP + H2O <=> Inosine + Orthophosphate (R01126, EC 3.1.3.5). Catalysed by 5'/3'-nucleotidase: surE (QGN29_13800).
3) From the substrate of step 1: AMP => Adenosine. AMP + H2O <=> Adenosine + Orthophosphate (R00183, EC 3.1.3.5). Catalysed by 5'/3'-nucleotidase: surE.
4) Adenosine => Inosine. Adenosine + H2O <=> Inosine + Ammonia (R01560, EC 3.5.4.4). Catalysed by purine-nucleoside/S-methyl-5'-thioadenosine phosphorylase / adenosine deaminase: pgeF (QGN29_08850).
5) Inosine <=> Hypoxanthine. Inosine + Orthophosphate <=> Hypoxanthine + alpha-D-Ribose 1-phosphate (R01863, EC 2.4.2.1). Catalysed by purine-nucleoside phosphorylase: QGN29_02085; purine-nucleoside/S-methyl-5'-thioadenosine phosphorylase / adenosine deaminase: pgeF.
6) Hypoxanthine => Xanthine. Reaction R01768 or R01769. No gene is listed for this step.
7) Xanthine => Urate. Reaction R02103 or R02107. No gene is listed for this step.

Guanine ribonucleotide degradation, GMP => Urate (module M00959, partly present):
1) GMP => Guanosine. GMP + H2O <=> Guanosine + Orthophosphate (R01227, EC 3.1.3.5). Catalysed by 5'/3'-nucleotidase: surE.
2) Guanosine <=> Guanine. Guanosine + Orthophosphate <=> Guanine + alpha-D-Ribose 1-phosphate (R02147, EC 2.4.2.1). Catalysed by purine-nucleoside phosphorylase: QGN29_02085; purine-nucleoside/S-methyl-5'-thioadenosine phosphorylase / adenosine deaminase: pgeF.
3) Guanine => Xanthine. Reaction R01676. No gene is listed for this step.
4) Xanthine => Urate. Reaction R02103 or R02107. No gene is listed for this step.

Further reactions:
- Hypoxanthine => IMP. IMP + Diphosphate <=> Hypoxanthine + 5-Phospho-alpha-D-ribose 1-diphosphate (R01132, EC 2.4.2.8). Catalysed by hypoxanthine phosphoribosyltransferase: QGN29_06270.
- dGTP => Deoxyguanosine. dGTP + H2O <=> Deoxyguanosine + Triphosphate (R01856, EC 3.1.5.1). Catalysed by dGTPase: QGN29_13855.
- dGMP => Deoxyguanosine. dGMP + H2O <=> Deoxyguanosine + Orthophosphate (R01968, EC 3.1.3.5). Catalysed by 5'/3'-nucleotidase: surE.
- Deoxyguanosine <=> Guanine. Deoxyguanosine + Orthophosphate <=> Guanine + 2-Deoxy-D-ribose 1-phosphate (R01969, EC 2.4.2.1). Catalysed by purine-nucleoside phosphorylase: QGN29_02085.
- Guanine => GMP. GMP + Diphosphate <=> Guanine + 5-Phospho-alpha-D-ribose 1-diphosphate (R01229, EC 2.4.2.8). Catalysed by hypoxanthine phosphoribosyltransferase: QGN29_06270.
- dGMP <=> dGDP. ATP + dGMP <=> ADP + dGDP (R02090, EC 2.7.4.8). Catalysed by guanylate kinase: gmk.
- Uracil => UMP. UMP + Diphosphate <=> Uracil + 5-Phospho-alpha-D-ribose 1-diphosphate (R00966, EC 2.4.2.9). Catalysed by uracil phosphoribosyltransferase: upp (QGN29_09145).
- UMP => Uridine. UMP + H2O <=> Uridine + Orthophosphate (R00963, EC 3.1.3.5). Catalysed by 5'/3'-nucleotidase: surE.
- Uridine => UMP. ATP + Uridine <=> ADP + UMP (R00964, EC 2.7.1.48). Catalysed by uridine kinase: QGN29_06240.
- Uridine => UMP. GTP + Uridine <=> GDP + UMP (R00968, EC 2.7.1.48). Catalysed by uridine kinase: QGN29_06240.
- CMP => Cytidine. CMP + H2O <=> Cytidine + Orthophosphate (R00511, EC 3.1.3.5). Catalysed by 5'/3'-nucleotidase: surE.
- Cytidine => CMP. ATP + Cytidine <=> ADP + CMP (R00513, EC 2.7.1.48). Catalysed by uridine kinase: QGN29_06240.
- CMP <=> CDP. ATP + CMP <=> ADP + CDP (R00512, EC 2.7.4.25). Catalysed by CMP/dCMP kinase: cmk (QGN29_02975).
- Cytidine => CMP. GTP + Cytidine <=> GDP + CMP (R00517, EC 2.7.1.48). Catalysed by uridine kinase: QGN29_06240.
- Cytidine => Uridine. Cytidine + H2O <=> Uridine + Ammonia (R01878, EC 3.5.4.5). Catalysed by cytidine deaminase: cdd (QGN29_09150).
- dUMP => dUDP. ATP + dUMP <=> ADP + dUDP (R02098, EC 2.7.4.9). Catalysed by dTMP kinase: tmk.
- dUMP => Deoxyuridine. dUMP + H2O <=> Deoxyuridine + Orthophosphate (R02102, EC 3.1.3.5). Catalysed by 5'/3'-nucleotidase: surE.
- Deoxyuridine => dUMP. ATP + Deoxyuridine <=> ADP + dUMP (R02099, EC 2.7.1.21). Catalysed by thymidine kinase: QGN29_09140.
- dCMP => Deoxycytidine. dCMP + H2O <=> Deoxycytidine + Orthophosphate (R01664, EC 3.1.3.5). Catalysed by 5'/3'-nucleotidase: surE.
- dCMP <=> dCDP. ATP + dCMP <=> ADP + dCDP (R01665, EC 2.7.4.25). Catalysed by CMP/dCMP kinase: cmk.
- Deoxycytidine => Deoxyuridine. Deoxycytidine + H2O <=> Deoxyuridine + Ammonia (R02485, EC 3.5.4.5). Catalysed by cytidine deaminase: cdd.
- dCTP => dUTP. dCTP + H2O <=> dUTP + Ammonia (R02325, EC 3.5.4.13). Catalysed by dCTP deaminase: dcd (QGN29_06565).
- dTMP => Thymidine. dTMP + H2O <=> Thymidine + Orthophosphate (R01569, EC 3.1.3.5). Catalysed by 5'/3'-nucleotidase: surE.
- Thymidine => dTMP. ATP + Thymidine <=> ADP + dTMP (R01567, EC 2.7.1.21). Catalysed by thymidine kinase: QGN29_09140.
- Thymidine <=> Thymine. Thymidine + Orthophosphate <=> Thymine + 2-Deoxy-D-ribose 1-phosphate (R01570, EC 2.4.2.4). Catalysed by thymidine phosphorylase: deoA (QGN29_09155).
- dTTP => dTMP. dTTP + H2O <=> dTMP + Diphosphate (R11323, EC 3.6.1.9, 3.6.1.-). Catalysed by nucleoside triphosphate diphosphatase: mazG (QGN29_11850); nucleoside triphosphate pyrophosphatase: QGN29_04655, QGN29_06605.
- Adenosine <=> Adenine. Adenosine + Orthophosphate <=> Adenine + alpha-D-Ribose 1-phosphate (R01561, EC 2.4.2.1). Catalysed by purine-nucleoside phosphorylase: QGN29_02085; purine-nucleoside/S-methyl-5'-thioadenosine phosphorylase / adenosine deaminase: pgeF.
- Xanthine => Xanthosine 5'-phosphate. Xanthosine 5'-phosphate + Diphosphate <=> Xanthine + 5-Phospho-alpha-D-ribose 1-diphosphate (R02142, EC 2.4.2.8). Catalysed by hypoxanthine phosphoribosyltransferase: QGN29_06270.
- Xanthosine 5'-phosphate => Xanthosine. Xanthosine 5'-phosphate + H2O <=> Xanthosine + Orthophosphate (R02719, EC 3.1.3.5). Catalysed by 5'/3'-nucleotidase: surE.
- Xanthosine <=> Xanthine. Xanthosine + Orthophosphate <=> Xanthine + alpha-D-Ribose 1-phosphate (R02297, EC 2.4.2.1). Catalysed by purine-nucleoside phosphorylase: QGN29_02085.
- ATP => AMP. ATP + H2O <=> AMP + Diphosphate (R00087, EC 3.6.1.9). Catalysed by nucleoside triphosphate diphosphatase: mazG.
- GTP => GMP. GTP + H2O <=> GMP + Diphosphate (R00426, EC 3.6.1.9). Catalysed by nucleoside triphosphate diphosphatase: mazG.
- UTP => UMP. UTP + H2O <=> UMP + Diphosphate (R00662, EC 3.6.1.9, 3.6.1.-). Catalysed by nucleoside triphosphate diphosphatase: mazG; nucleoside triphosphate pyrophosphatase: QGN29_04655, QGN29_06605.
- CTP => CMP. CTP + H2O <=> CMP + Diphosphate (R00515, EC 3.6.1.9, 3.6.1.-). Catalysed by nucleoside triphosphate diphosphatase: mazG; nucleoside triphosphate pyrophosphatase: QGN29_04655, QGN29_06605.
- XTP => Xanthosine 5'-phosphate. XTP + H2O <=> Xanthosine 5'-phosphate + Diphosphate (R02720, EC 3.6.1.66). Catalysed by XTP/dITP diphosphohydrolase: rdgB (QGN29_04580).
- dIDP <=> dITP. ATP + dIDP <=> ADP + dITP (R03530, EC 2.7.4.6). Catalysed by nucleoside-diphosphate kinase: ndk.
- dITP => 2'-Deoxyinosine 5'-phosphate. dITP + H2O <=> 2'-Deoxyinosine 5'-phosphate + Diphosphate (R03531, EC 3.6.1.66). Catalysed by XTP/dITP diphosphohydrolase: rdgB.
- 2'-Deoxyinosine 5'-phosphate => Deoxyinosine. 2'-Deoxyinosine 5'-phosphate + H2O <=> Deoxyinosine + Orthophosphate (R12958, EC 3.1.3.5). Catalysed by 5'/3'-nucleotidase: surE.
- Deoxyinosine <=> Hypoxanthine. Deoxyinosine + Orthophosphate <=> Hypoxanthine + 2-Deoxy-D-ribose 1-phosphate (R02748, EC 2.4.2.1). Catalysed by purine-nucleoside phosphorylase: QGN29_02085.
- IDP <=> ITP. ATP + IDP <=> ADP + ITP (R00722, EC 2.7.4.6). Catalysed by nucleoside-diphosphate kinase: ndk.
- dAMP <=> dADP. ATP + dAMP <=> ADP + dADP (R01547, EC 2.7.4.3). Catalysed by adenylate kinase: QGN29_00130.
- dAMP => Deoxyadenosine. dAMP + H2O <=> Deoxyadenosine + Orthophosphate (R02088, EC 3.1.3.5). Catalysed by 5'/3'-nucleotidase: surE.
- Deoxyadenosine <=> Adenine. Deoxyadenosine + Orthophosphate <=> Adenine + 2-Deoxy-D-ribose 1-phosphate (R02557, EC 2.4.2.1). Catalysed by purine-nucleoside phosphorylase: QGN29_02085.

Modules complete in this genome:
- Adenine ribonucleotide biosynthesis, IMP => ADP,ATP (M00049)
- Guanine ribonucleotide biosynthesis, IMP => GDP,GTP (M00050)
- Pyrimidine ribonucleotide biosynthesis, UMP => UDP/UTP,CDP/CTP (M00052)
- Deoxyribonucleotide biosynthesis, ADP/GDP/CDP/UDP => dATP/dGTP/dCTP/dUTP (M00053)
